One subsystem of Path2Models BMID000000141522, a genome-scale metabolic model of Escherichia coli O55:H7 (strain CB9615 / EPEC): 31 reactions and 45 genes.
The model assigns no subsystems; reactions are grouped by the KEGG pathway of their KEGG reaction, so a group may be only a fragment of its pathway. Arrows are two-way because the pipeline did not curate directions.

reaction | equation | compartment | EC | gene rule | PMID
alpha-D-Glucose 1-phosphate 1,6-phosphomutase | alpha-D-glucose 6-phosphate(2-) <-> alpha-D-glucose 1-phosphate(2-) | intracellular | 5.4.2.10, 5.4.2.2, 5.4.2.5, 5.4.2.6, 5.4.2.8 | G2583_0849 or MetaCyc_GI1N_846_MONOMER | -
UTP:alpha-D-glucose-1-phosphate uridylyltransferase | H(+) + diphosphate(3-) + UDP-D-glucose(2-) <-> H(+) + UTP (3-) + alpha-D-glucose 1-phosphate(2-) | intracellular | 2.7.7.9 | G2583_1510 or G2583_2564 or MetaCyc_GI1N_1505_MONOMER or MetaCyc_GI1N_2565_MONOMER | -
UDP-glucose:alpha-D-galactose-1-phosphate uridylyltransferase | alpha-D-galactose 1-phosphate(2-) + UDP-D-glucose(2-) <-> alpha-D-glucose 1-phosphate(2-) + UDP-alpha-D-galactose | intracellular | 2.7.7.12 | G2583_0924 or MetaCyc_GI1N_922_MONOMER | -
UDP-glucose 4-epimerase | UDP-D-glucose(2-) <-> UDP-alpha-D-galactose | intracellular | 5.1.3.2 | G2583_0925 or MetaCyc_GI1N_923_MONOMER | -
UTP:alpha-D-galactose-1-phosphate uridylyltransferase | H(+) + diphosphate(3-) + UDP-alpha-D-galactose <-> H(+) + UTP (3-) + alpha-D-galactose 1-phosphate(2-) | intracellular | 2.7.7.10 | G2583_0924 or MetaCyc_GI1N_922_MONOMER or MetaCyc_GI1N_2565_MONOMER | -
ATP:D-galactose 1-phosphotransferase | H(+) + alpha-D-galactose 1-phosphate(2-) + ADP <-> ATP + D-galactopyranose | intracellular | 2.7.1.6 | G2583_0923 | -
R03634 | raffinose + D-galactopyranose <-> stachyose + H2O | intracellular | 3.2.1.22 | G2583_4945 | -
Stachyose fructohydrolase | stachyose + H2O <-> beta-D-fructofuranose + manninotriose | intracellular | 3.2.1.26 | G2583_2896 | -
R05549 | melibiose + D-galactopyranose <-> manninotriose + H2O | intracellular | 3.2.1.22 | G2583_4945 | -
sucrose glucohydrolase | sucrose + H2O <-> beta-D-fructofuranose + D-glucopyranose | intracellular | 3.2.1.10, 3.2.1.20, 3.2.1.26, 3.2.1.48 | G2583_0511 or G2583_4678 | -
Raffinose fructohydrolase | H2O + raffinose <-> melibiose + beta-D-fructofuranose | intracellular | 3.2.1.26 | G2583_2896 | -
melibiose galactohydrolase | melibiose + H2O <-> D-glucopyranose + D-galactopyranose | intracellular | 3.2.1.20, 3.2.1.22 | G2583_4945 | -
Raffinose galactohydrolase | H2O + raffinose <-> sucrose + D-galactopyranose | intracellular | 3.2.1.22 | G2583_4945 | -
Galactosylglycerol galactohydrolase | H2O + 3-beta-D-galactosyl-sn-glycerol <-> alditol + D-galactopyranose | intracellular | 3.2.1.22 | G2583_4945 | -
Epimelibiose galactohydrolase | H2O + Epimelibiose <-> D-mannopyranose + D-galactopyranose | intracellular | 3.2.1.22 | G2583_4945 | -
Melibiitol galactohydrolase | H2O + 1-O-β-D-glucopyranosyl-D-mannitol <-> D-glucitol + D-galactopyranose | intracellular | 3.2.1.22 | G2583_4945 | -
3-O-alpha-D-Galactosyl-1D-myo-inositol galactohydrolase | H2O + alpha-D-galactosyl-(1->3)-1D-myo-inositol <-> myo-inositol + D-galactopyranose | intracellular | 3.2.1.22 | G2583_4945 | -
Lactose galactohydrolase | H2O + lactose <-> D-galactopyranose + alpha-D-glucose | intracellular | 3.2.1.108, 3.2.1.23 | G2583_0455 or G2583_3800 or G2583_3801 | -
ATP:alpha-D-glucose 6-phosphotransferase | H(+) + alpha-D-glucose 6-phosphate(2-) + ADP <-> ATP + alpha-D-glucose | intracellular | 2.7.1.1, 2.7.1.2 | G2583_2921 | -
alpha-D-Glucose 6-phosphate phosphohydrolase | H2O + alpha-D-glucose 6-phosphate(2-) <-> phosphate + alpha-D-glucose | intracellular | 3.1.3.9 | G2583_2921 | -
Galactan galactohydrolase | H2O + galactan <-> galactan + D-galactopyranose | intracellular | 3.2.1.23 | G2583_0455 | -
UTP:D-Tagatose 6-phosphate 1-phosphotransferase | 2 H(+) + D-tagatose 1,6-bisphosphate + UDP <-> UTP (3-) + D-tagatofuranose 6-phosphate(2-) | intracellular | 2.7.1.11 | G2583_2169 or G2583_4720 | -
Galactitol-1-phosphate:NAD oxidoreductase | H(+) + NADH(2-) + D-tagatofuranose 6-phosphate(2-) <-> galactitol 1-phosphate + NAD(+) | intracellular | 1.1.1.-, 1.1.1.251 | G2583_2623 | -
Protein-N(pai)-phosphohistidine:sugar N(pai)-phosphotransferase | 2 H(+) + galactitol 1-phosphate + Protein histidine <-> galactitol + Protein N(pi)-phospho-L-histidine | intracellular | 2.7.1.69 | G2583_2624 or G2583_2625 or G2583_2626 or G2583_4204 or G2583_4205 or G2583_4206 | -
Protein-N(pai)-phosphohistidine:N-Acetyl-D-galactosamine N(pai)-phosphotransferase | 2 H(+) + Protein histidine + N-acetyl-D-galactosamine 6-phosphate <-> N-acetyl-D-galactosamine + Protein N(pi)-phospho-L-histidine | intracellular | 2.7.1.69 | G2583_3855 or G2583_3856 or G2583_3857 or G2583_3858 | -
Protein-N(pai)-phosphohistidine:D-Galactosamine N(pai)-phosphotransferase | 2 H(+) + D-galactosamine 6-phosphate + Protein histidine <-> Protein N(pi)-phospho-L-histidine + D-Chondrosamine | intracellular | 2.7.1.69 | G2583_3858 or G2583_3862 or G2583_3863 or G2583_3864 | -
ATP:D-tagatose-6-phosphate 1-phosphotransferase | H(+) + D-tagatose 1,6-bisphosphate + ADP <-> ATP + D-tagatofuranose 6-phosphate(2-) | intracellular | 2.7.1.11, 2.7.1.144, 2.7.1.145, 2.7.1.56 | G2583_2169 or G2583_4720 or MetaCyc_GI1N_2628_MONOMER | -
CTP:D-Tagatose 6-phosphate 1-phosphotransferase | 2 H(+) + D-tagatose 1,6-bisphosphate + CDP <-> CTP(3-) + D-tagatofuranose 6-phosphate(2-) | intracellular | 2.7.1.11 | G2583_2169 or G2583_4720 | -
ITP:D-Tagatose 6-phosphate 1-phosphotransferase | 2 H(+) + D-tagatose 1,6-bisphosphate + IDP <-> ITP(3-) + D-tagatofuranose 6-phosphate(2-) | intracellular | 2.7.1.11 | G2583_2169 or G2583_4720 | -
D-tagatose 1,6-bisphosphate D-glyceraldehyde-3-phosphate-lyase (glycerone-phosphate-forming) | D-tagatose 1,6-bisphosphate <-> D-glyceraldehyde 3-phosphate + glycerone phosphate | intracellular | 4.1.2.40 | G2583_2627 or G2583_2628 or G2583_3854 or G2583_3861 or MetaCyc_GI1N_3856_MONOMER or MetaCyc_GI1N_3863_MONOMER | -
N-acetyl-D-galactosamine 6-phosphate amidohydrolase | H2O + N-acetyl-D-galactosamine 6-phosphate <-> acetate + D-galactosamine 6-phosphate | intracellular | 3.5.1.25 | G2583_3859 or MetaCyc_GI1N_835_MONOMER or MetaCyc_GI1N_3861_MONOMER | -

Genes: G2583_0849, MetaCyc_GI1N_846_MONOMER, G2583_2921, G2583_1510, G2583_2564, MetaCyc_GI1N_1505_MONOMER, MetaCyc_GI1N_2565_MONOMER, G2583_2623, G2583_2624, G2583_2625, G2583_2626, G2583_4204, G2583_4205, G2583_4206, G2583_4945, G2583_2169, G2583_4720, MetaCyc_GI1N_2628_MONOMER, G2583_2627, G2583_2628, G2583_3854, G2583_3861, MetaCyc_GI1N_3856_MONOMER, MetaCyc_GI1N_3863_MONOMER, G2583_2896, G2583_0511, G2583_4678, G2583_0455, G2583_3800, G2583_3801, G2583_0925, MetaCyc_GI1N_923_MONOMER, G2583_0924, MetaCyc_GI1N_922_MONOMER, G2583_0923, G2583_3855, G2583_3856, G2583_3857, G2583_3858, G2583_3859, MetaCyc_GI1N_835_MONOMER, MetaCyc_GI1N_3861_MONOMER, G2583_3862, G2583_3863, G2583_3864

Subsystem: Galactose metabolism